One subsystem of Path2Models BMID000000141366, a genome-scale metabolic model of Staphylococcus saprophyticus subsp. saprophyticus (strain ATCC 15305 / DSM 20229): 6 reactions and 5 genes.
The model assigns no subsystems; reactions are grouped by the KEGG pathway of their KEGG reaction, so a group may be only a fragment of its pathway. Arrows are two-way because the pipeline did not curate directions.

1. Succinate-semialdehyde:NADP+ oxidoreductase, EC 1.2.1.16, 1.2.1.79
   2 H(+) + succinate(2-) + NADPH <=> 4-oxobutanoate + H2O + NADP(+)  (intracellular)
   Genes: SSP_RS00930 [SSP0188]
   KEGG R00714

2. Succinate-semialdehyde:NAD+ oxidoreductase, EC 1.2.1.16, 1.2.1.24
   2 H(+) + NADH(2-) + succinate(2-) <=> 4-oxobutanoate + H2O + NAD(+)  (intracellular)
   Genes: SSP_RS00930 [SSP0188]
   KEGG R00713

3. 3,4-dihydroxyphenylethyleneglycol:NAD+ oxidoreductase, EC 1.1.1.1
   3,4-dihydroxyphenylethyleneglycol + NAD(+) <=> H(+) + NADH(2-) + 3,4-dihydroxymandelaldehyde  (intracellular)
   Genes: SSP_RS01155 [SSP0237] or SSP_RS08190 [SSP1623]
   KEGG R04880

4. L-tyrosine:2-oxoglutarate aminotransferase, EC 2.6.1.1, 2.6.1.5, 2.6.1.57, 2.6.1.9
   2-oxoglutarate + L-tyrosine zwitterion <=> 3-(4-hydroxyphenyl)pyruvate + L-glutamate  (intracellular)
   Genes: SSP_RS02085 [SSP0428] or hisC [SSP1995]
   KEGG R00734

5. L-Tyrosine:oxygen oxidoreductase (deaminating), EC 1.4.3.2
   H(+) + H2O + dioxygen + L-tyrosine zwitterion <=> H(+) + NH4(+) + 3-(4-hydroxyphenyl)pyruvate + hydrogen peroxide  (intracellular)
   Genes: SSP_RS02085 [SSP0428] or hisC [SSP1995]
   KEGG R00729

6. L-tyrosine:pyruvate aminotransferase, EC 2.6.1.58
   pyruvate + L-tyrosine zwitterion <=> 3-(4-hydroxyphenyl)pyruvate + L-alanine zwitterion  (intracellular)
   Genes: SSP_RS02085 [SSP0428] or hisC [SSP1995]
   KEGG R09254

Genes: SSP_RS00930, SSP_RS01155, SSP_RS08190, SSP_RS02085, hisC

Subsystem: Tyrosine metabolism